Pathway: Biosynthesis of cofactors - Pedobacter sp. FW305-3-2-15-E-R2A2
KEGG pathway pedf01240
Organism: Pedobacter sp. FW305-3-2-15-E-R2A2 (Prokaryotes > Bacteria > Bacteroidota > Pedobacter)
Derived from the reference map by orthology, which does not show that the pathway is active here.
Only part of this genome's gene assignments is listed here.
Class: Pathway map

Heme biosynthesis, plants and bacteria, glutamate => heme (module M00121, partly present):
1) L-Glutamate => L-Glutamyl-tRNA(Glu). tRNA(Glu) + L-Glutamate + ATP <=> L-Glutamyl-tRNA(Glu) + Diphosphate + AMP (R05578, EC 6.1.1.17). Catalysed by glutamyl-tRNA synthetase: gltX (AAFF35_29525).
2) L-Glutamyl-tRNA(Glu) => (S)-4-Amino-5-oxopentanoate. L-Glutamyl-tRNA(Glu) + NADPH + H+ <=> (S)-4-Amino-5-oxopentanoate + tRNA(Glu) + NADP+ (R04109, EC 1.2.1.70). Catalysed by glutamyl-tRNA reductase: hemA (AAFF35_02450).
3) (S)-4-Amino-5-oxopentanoate => 5-Aminolevulinate. Reaction R02272.
4) 5-Aminolevulinate => Porphobilinogen. 2 5-Aminolevulinate <=> Porphobilinogen + 2 H2O (R00036, EC 4.2.1.24). Catalysed by porphobilinogen synthase: hemB (AAFF35_02460).
5) Porphobilinogen => Hydroxymethylbilane. Reaction R00084.
6) Hydroxymethylbilane => Uroporphyrinogen III. Reaction R03165.
7) Uroporphyrinogen III => Coproporphyrinogen III. Uroporphyrinogen III <=> Coproporphyrinogen III + 4 CO2 (R03197, EC 4.1.1.37). Catalysed by uroporphyrinogen decarboxylase: hemE (AAFF35_02485).
8) Coproporphyrinogen III => Protoporphyrinogen IX. Coproporphyrinogen III + Oxygen <=> Protoporphyrinogen IX + 2 CO2 + 2 H2O (R03220, EC 1.3.3.3). Catalysed by coproporphyrinogen III oxidase: hemF (AAFF35_14840).
9) Protoporphyrinogen IX => Protoporphyrin. Reaction R03222 or R09489 or R12605.
10) Protoporphyrin => Heme. Reaction R00310.

Further reactions:
- Uroporphyrinogen III => Precorrin 2. 2 S-Adenosyl-L-methionine + Uroporphyrinogen III <=> 2 S-Adenosyl-L-homocysteine + Precorrin 2 (R03194, EC 2.1.1.107). Catalysed by uroporphyrin-III C-methyltransferase: cobA (AAFF35_05570).
- Malonyl-[acp] methyl ester => 3-Ketoglutaryl-[acp] methyl ester. Malonyl-[acp] methyl ester + Malonyl-[acyl-carrier protein] <=> 3-Ketoglutaryl-[acp] methyl ester + CO2 + Acyl-carrier protein (R10115, EC 2.3.1.179). Catalysed by 3-oxoacyl-[acyl-carrier-protein] synthase II: fabF (AAFF35_10805), fabF (AAFF35_29875).
- Glutaryl-[acp] methyl ester => 3-Ketopimeloyl-[acp] methyl ester. Glutaryl-[acp] methyl ester + Malonyl-[acyl-carrier protein] <=> 3-Ketopimeloyl-[acp] methyl ester + CO2 + Acyl-carrier protein (R10119, EC 2.3.1.179). Catalysed by 3-oxoacyl-[acyl-carrier-protein] synthase II: fabF.
- 5-Amino-6-(1-D-ribitylamino)uracil + L-3,4-Dihydroxybutan-2-one 4-phosphate => 6,7-Dimethyl-8-(D-ribityl)lumazine. 5-Amino-6-(1-D-ribitylamino)uracil + L-3,4-Dihydroxybutan-2-one 4-phosphate <=> 6,7-Dimethyl-8-(D-ribityl)lumazine + 2 H2O + Orthophosphate (R04457, EC 2.5.1.78). Catalysed by 6,7-dimethyl-8-ribityllumazine synthase: ribH (AAFF35_26535).
- L-Tyrosine => Iminoglycine. L-Tyrosine + S-Adenosyl-L-methionine + Reduced acceptor <=> Iminoglycine + 4-Cresol + 5'-Deoxyadenosine + L-Methionine + Acceptor (R10246, EC 4.1.99.19). Catalysed by 2-iminoacetate synthase: thiH (AAFF35_09550).
- Thiamin monophosphate => Thiamin diphosphate. ATP + Thiamin monophosphate <=> ADP + Thiamin diphosphate (R00617, EC 2.7.4.16). Catalysed by thiamine-monophosphate kinase: thiL (AAFF35_29230).
- Nicotinate D-ribonucleotide => Deamino-NAD+. ATP + Nicotinate D-ribonucleotide <=> Diphosphate + Deamino-NAD+ (R03005, EC 2.7.7.18). Catalysed by nicotinate-nucleotide adenylyltransferase: nadD (AAFF35_29850).
- 2-Oxo-3-hydroxy-4-phosphobutanoate <=> O-Phospho-4-hydroxy-L-threonine. O-Phospho-4-hydroxy-L-threonine + 2-Oxoglutarate <=> 2-Oxo-3-hydroxy-4-phosphobutanoate + L-Glutamate (R05085, EC 2.6.1.52). Catalysed by phosphoserine aminotransferase: serC (AAFF35_18630).
- Pantetheine 4'-phosphate => Dephospho-CoA. ATP + Pantetheine 4'-phosphate <=> Diphosphate + Dephospho-CoA (R03035, EC 2.7.7.3). Catalysed by pantetheine-phosphate adenylyltransferase: coaD (AAFF35_21795).
- L-Glutamine => Carbamoyl phosphate. 2 ATP + L-Glutamine + HCO3- + H2O <=> 2 ADP + Orthophosphate + L-Glutamate + Carbamoyl phosphate (R00575, EC 6.3.5.5). Catalysed by carbamoyl-phosphate synthase large subunit: carB (AAFF35_28350); carbamoyl-phosphate synthase small subunit: carA (AAFF35_25740).
- Orotate + 5-Phospho-alpha-D-ribose 1-diphosphate => Orotidine 5'-phosphate. Orotidine 5'-phosphate + Diphosphate <=> Orotate + 5-Phospho-alpha-D-ribose 1-diphosphate (R01870, EC 2.4.2.10). Catalysed by orotate phosphoribosyltransferase: pyrE (AAFF35_21805).
- Orotidine 5'-phosphate => UMP. Orotidine 5'-phosphate <=> UMP + CO2 (R00965, EC 4.1.1.23). Catalysed by orotidine-5'-phosphate decarboxylase: pyrF (AAFF35_05750).
- 8-Amino-7-oxononanoate => 7,8-Diaminononanoate. S-Adenosyl-L-methionine + 8-Amino-7-oxononanoate <=> S-Adenosyl-4-methylthio-2-oxobutanoate + 7,8-Diaminononanoate (R03231, EC 2.6.1.62). Catalysed by adenosylmethionine---8-amino-7-oxononanoate aminotransferase: bioA (AAFF35_08855).
- Dethiobiotin => Biotin. Dethiobiotin + Sulfur donor + 2 S-Adenosyl-L-methionine + 2 e- + 2 H+ <=> Biotin + 2 L-Methionine + 2 5'-Deoxyadenosine (R01078, EC 2.8.1.6). Catalysed by biotin synthase: bioB (AAFF35_14785).
- 3-[(1-Carboxyvinyl)oxy]benzoate => 6-Amino-6-deoxyfutalosine. S-Adenosyl-L-methionine + 3-[(1-Carboxyvinyl)oxy]benzoate + H2O <=> 6-Amino-6-deoxyfutalosine + L-Methionine + HCO3- (R10667, EC 2.5.1.120). Catalysed by aminodeoxyfutalosine synthase: mqnE (AAFF35_18450).
- Futalosine => Dehypoxanthine futalosine. Futalosine + H2O <=> Dehypoxanthine futalosine + Hypoxanthine (R08587, EC 3.2.2.26). Catalysed by futalosine hydrolase: mqnB (AAFF35_30195).
- Iminoaspartate => Quinolinate. Quinolinate + 2 H2O + Orthophosphate <=> Iminoaspartate + Glycerone phosphate (R04292, EC 2.5.1.72). Catalysed by quinolinate synthase: nadA (AAFF35_29235).
- L-Aspartate => beta-Alanine. L-Aspartate <=> beta-Alanine + CO2 (R00489, EC 4.1.1.11). Catalysed by aspartate 1-decarboxylase: panD (AAFF35_28275).
- N6-(1,2-Dicarboxyethyl)-AMP => AMP. N6-(1,2-Dicarboxyethyl)-AMP <=> Fumarate + AMP (R01083, EC 4.3.2.2). Catalysed by adenylosuccinate lyase: purB (AAFF35_07775).
- UMP <=> UDP. ATP + UMP <=> ADP + UDP (R00158, EC 2.7.4.22). Catalysed by uridylate kinase: pyrH (AAFF35_28405).
- Enzyme N6-(dihydrolipoyl)lysine <=> Enzyme N6-(lipoyl)lysine. Enzyme N6-(dihydrolipoyl)lysine + NAD+ <=> Enzyme N6-(lipoyl)lysine + NADH + H+ (R07618, EC 1.8.1.4). Catalysed by dihydrolipoyl dehydrogenase: lpdA (AAFF35_00950), lpdA (AAFF35_06250).
- L-Methionine => S-Adenosyl-L-methionine. Orthophosphate + Diphosphate + S-Adenosyl-L-methionine <=> ATP + L-Methionine + H2O (R00177, EC 2.5.1.6). Catalysed by S-adenosylmethionine synthetase: metK (AAFF35_30400).
- Nicotinate => Nicotinate D-ribonucleotide. Nicotinate D-ribonucleotide + Diphosphate + ADP + Orthophosphate <=> Nicotinate + 5-Phospho-alpha-D-ribose 1-diphosphate + ATP + H2O + H+ (R01724, EC 6.3.4.21). Catalysed by nicotinate phosphoribosyltransferase: pncB (AAFF35_17365).

Modules complete in this genome:
- Adenine ribonucleotide biosynthesis, IMP => ADP,ATP (M00049)
